Organism: Homo sapiens

## Pathways
Cardiolipin Biosynthesis CL(i-14:0/i-15:0/i-14:0/i-22:0) (SMP62779); Cardiolipin Biosynthesis CL(i-14:0/i-15:0/i-14:0/i-24:0) (SMP62780); Cardiolipin Biosynthesis CL(i-14:0/i-15:0/i-15:0/18:2(9Z,11Z)) (SMP62781); Cardiolipin Biosynthesis CL(i-14:0/i-15:0/i-15:0/a-13:0) (SMP62782); Cardiolipin Biosynthesis CL(i-14:0/i-15:0/i-15:0/a-15:0) (SMP62783); Cardiolipin Biosynthesis CL(i-14:0/i-15:0/i-15:0/a-17:0) (SMP62784); Cardiolipin Biosynthesis CL(i-14:0/i-15:0/i-15:0/a-21:0) (SMP62785); Cardiolipin Biosynthesis CL(i-14:0/i-15:0/i-15:0/a-25:0) (SMP62786); Cardiolipin Biosynthesis CL(i-14:0/i-15:0/i-15:0/i-12:0) (SMP62787); Cardiolipin Biosynthesis CL(i-14:0/i-15:0/i-15:0/i-13:0) (SMP62789); Cardiolipin Biosynthesis CL(i-14:0/i-15:0/i-15:0/i-14:0) (SMP62790); Cardiolipin Biosynthesis CL(i-14:0/i-15:0/i-15:0/i-15:0) (SMP62791); Cardiolipin Biosynthesis CL(i-14:0/i-15:0/i-15:0/i-16:0) (SMP62792); Cardiolipin Biosynthesis CL(i-14:0/i-15:0/i-15:0/i-17:0) (SMP62793); Cardiolipin Biosynthesis CL(i-14:0/i-15:0/i-15:0/i-18:0) (SMP62794); Cardiolipin Biosynthesis CL(i-14:0/i-15:0/i-15:0/i-19:0) (SMP62796); Cardiolipin Biosynthesis CL(i-14:0/i-15:0/i-15:0/i-20:0) (SMP62797); Cardiolipin Biosynthesis CL(i-14:0/i-15:0/i-15:0/i-21:0) (SMP62798); Cardiolipin Biosynthesis CL(i-14:0/i-15:0/i-15:0/i-22:0) (SMP62799); Cardiolipin Biosynthesis CL(i-14:0/i-15:0/i-15:0/i-24:0) (SMP62800); Cardiolipin Biosynthesis CL(i-14:0/i-15:0/i-16:0/18:2(9Z,11Z)) (SMP62801); Cardiolipin Biosynthesis CL(i-14:0/i-15:0/i-16:0/a-13:0) (SMP62802); Cardiolipin Biosynthesis CL(i-14:0/i-15:0/i-16:0/a-15:0) (SMP62803); Cardiolipin Biosynthesis CL(i-14:0/i-15:0/i-16:0/a-17:0) (SMP62804); Cardiolipin Biosynthesis CL(i-14:0/i-15:0/i-16:0/a-21:0) (SMP62805); Cardiolipin Biosynthesis CL(i-14:0/i-15:0/i-16:0/a-25:0) (SMP62806); Cardiolipin Biosynthesis CL(i-14:0/i-15:0/i-16:0/i-12:0) (SMP62807); Cardiolipin Biosynthesis CL(i-14:0/i-15:0/i-16:0/i-13:0) (SMP62808); Cardiolipin Biosynthesis CL(i-14:0/i-15:0/i-16:0/i-14:0) (SMP62809); Cardiolipin Biosynthesis CL(i-14:0/i-15:0/i-16:0/i-15:0) (SMP62810); Cardiolipin Biosynthesis CL(i-14:0/i-15:0/i-16:0/i-16:0) (SMP62811); Cardiolipin Biosynthesis CL(i-14:0/i-15:0/i-16:0/i-17:0) (SMP62812); Cardiolipin Biosynthesis CL(i-14:0/i-15:0/i-16:0/i-18:0) (SMP62813); Cardiolipin Biosynthesis CL(i-14:0/i-15:0/i-16:0/i-19:0) (SMP62814); Cardiolipin Biosynthesis CL(i-14:0/i-15:0/i-16:0/i-20:0) (SMP62815); Cardiolipin Biosynthesis CL(i-14:0/i-15:0/i-16:0/i-21:0) (SMP62816); Cardiolipin Biosynthesis CL(i-14:0/i-15:0/i-16:0/i-22:0) (SMP62817); Cardiolipin Biosynthesis CL(i-14:0/i-15:0/i-16:0/i-24:0) (SMP62818); Cardiolipin Biosynthesis CL(i-14:0/i-15:0/i-17:0/18:2(9Z,11Z)) (SMP62819); Cardiolipin Biosynthesis CL(i-14:0/i-15:0/i-17:0/a-13:0) (SMP62820); Cardiolipin Biosynthesis CL(i-14:0/i-15:0/i-17:0/a-15:0) (SMP62821); Cardiolipin Biosynthesis CL(i-14:0/i-15:0/i-17:0/a-17:0) (SMP62822); Cardiolipin Biosynthesis CL(i-14:0/i-15:0/i-17:0/a-21:0) (SMP62823); Cardiolipin Biosynthesis CL(i-14:0/i-15:0/i-17:0/a-25:0) (SMP62824); Cardiolipin Biosynthesis CL(i-14:0/i-15:0/i-17:0/i-12:0) (SMP62825); Cardiolipin Biosynthesis CL(i-14:0/i-15:0/i-17:0/i-13:0) (SMP62826); Cardiolipin Biosynthesis CL(i-14:0/i-15:0/i-17:0/i-14:0) (SMP62827); Cardiolipin Biosynthesis CL(i-14:0/i-15:0/i-17:0/i-15:0) (SMP62828); Cardiolipin Biosynthesis CL(i-14:0/i-15:0/i-17:0/i-16:0) (SMP62829); Cardiolipin Biosynthesis CL(i-14:0/i-15:0/i-17:0/i-17:0) (SMP62830); Cardiolipin Biosynthesis CL(i-14:0/i-15:0/i-17:0/i-18:0) (SMP62831); Cardiolipin Biosynthesis CL(i-14:0/i-15:0/i-17:0/i-19:0) (SMP62832); Cardiolipin Biosynthesis CL(i-14:0/i-15:0/i-17:0/i-20:0) (SMP62833); Cardiolipin Biosynthesis CL(i-14:0/i-15:0/i-17:0/i-21:0) (SMP62834); Cardiolipin Biosynthesis CL(i-14:0/i-15:0/i-17:0/i-22:0) (SMP62835); Cardiolipin Biosynthesis CL(i-14:0/i-15:0/i-17:0/i-24:0) (SMP62836); Cardiolipin Biosynthesis CL(i-14:0/i-15:0/i-18:0/18:2(9Z,11Z)) (SMP62837); Cardiolipin Biosynthesis CL(i-14:0/i-15:0/i-18:0/a-13:0) (SMP62838); Cardiolipin Biosynthesis CL(i-14:0/i-15:0/i-18:0/a-15:0) (SMP62839); Cardiolipin Biosynthesis CL(i-14:0/i-15:0/i-18:0/a-17:0) (SMP62840); Cardiolipin Biosynthesis CL(i-14:0/i-15:0/i-18:0/a-21:0) (SMP62841); Cardiolipin Biosynthesis CL(i-14:0/i-15:0/i-18:0/a-25:0) (SMP62842); Cardiolipin Biosynthesis CL(i-14:0/i-15:0/i-18:0/i-12:0) (SMP62843); Cardiolipin Biosynthesis CL(i-14:0/i-15:0/i-18:0/i-13:0) (SMP62844); Cardiolipin Biosynthesis CL(i-14:0/i-15:0/i-18:0/i-14:0) (SMP62845); Cardiolipin Biosynthesis CL(i-14:0/i-15:0/i-18:0/i-15:0) (SMP62846); Cardiolipin Biosynthesis CL(i-14:0/i-15:0/i-18:0/i-16:0) (SMP62847); Cardiolipin Biosynthesis CL(i-14:0/i-15:0/i-18:0/i-17:0) (SMP62848); Cardiolipin Biosynthesis CL(i-14:0/i-15:0/i-18:0/i-18:0) (SMP62849); Cardiolipin Biosynthesis CL(i-14:0/i-15:0/i-18:0/i-19:0) (SMP62850); Cardiolipin Biosynthesis CL(i-14:0/i-15:0/i-18:0/i-20:0) (SMP62851); Cardiolipin Biosynthesis CL(i-14:0/i-15:0/i-18:0/i-21:0) (SMP62852); Cardiolipin Biosynthesis CL(i-14:0/i-15:0/i-18:0/i-22:0) (SMP62853); Cardiolipin Biosynthesis CL(i-14:0/i-15:0/i-18:0/i-24:0) (SMP62854); Cardiolipin Biosynthesis CL(i-14:0/i-15:0/i-19:0/18:2(9Z,11Z)) (SMP62855); Cardiolipin Biosynthesis CL(i-14:0/i-15:0/i-19:0/a-13:0) (SMP62856); Cardiolipin Biosynthesis CL(i-14:0/i-15:0/i-19:0/a-15:0) (SMP62857); Cardiolipin Biosynthesis CL(i-14:0/i-15:0/i-19:0/a-17:0) (SMP62858); Cardiolipin Biosynthesis CL(i-14:0/i-15:0/i-19:0/a-21:0) (SMP62859); Cardiolipin Biosynthesis CL(i-14:0/i-15:0/i-19:0/a-25:0) (SMP62860); Cardiolipin Biosynthesis CL(i-14:0/i-15:0/i-19:0/i-12:0) (SMP62861); Cardiolipin Biosynthesis CL(i-14:0/i-15:0/i-19:0/i-13:0) (SMP62862); Cardiolipin Biosynthesis CL(i-14:0/i-15:0/i-19:0/i-14:0) (SMP62864); Cardiolipin Biosynthesis CL(i-14:0/i-15:0/i-19:0/i-15:0) (SMP62865); Cardiolipin Biosynthesis CL(i-14:0/i-15:0/i-19:0/i-16:0) (SMP62866); Cardiolipin Biosynthesis CL(i-14:0/i-15:0/i-19:0/i-17:0) (SMP62867); Cardiolipin Biosynthesis CL(i-14:0/i-15:0/i-19:0/i-18:0) (SMP62868); Cardiolipin Biosynthesis CL(i-14:0/i-15:0/i-19:0/i-19:0) (SMP62869); Cardiolipin Biosynthesis CL(i-14:0/i-15:0/i-19:0/i-20:0) (SMP62870); Cardiolipin Biosynthesis CL(i-14:0/i-15:0/i-19:0/i-21:0) (SMP62871); Cardiolipin Biosynthesis CL(i-14:0/i-15:0/i-19:0/i-22:0) (SMP62872); Cardiolipin Biosynthesis CL(i-14:0/i-15:0/i-19:0/i-24:0) (SMP62873); Cardiolipin Biosynthesis CL(i-14:0/i-15:0/i-20:0/18:2(9Z,11Z)) (SMP62874); Cardiolipin Biosynthesis CL(i-14:0/i-15:0/i-20:0/a-13:0) (SMP62875); Cardiolipin Biosynthesis CL(i-14:0/i-15:0/i-20:0/a-15:0) (SMP62876); Cardiolipin Biosynthesis CL(i-14:0/i-15:0/i-20:0/a-17:0) (SMP62877); Cardiolipin Biosynthesis CL(i-14:0/i-15:0/i-20:0/a-21:0) (SMP62878); Cardiolipin Biosynthesis CL(i-14:0/i-15:0/i-20:0/a-25:0) (SMP62879); Cardiolipin Biosynthesis CL(i-14:0/i-15:0/i-20:0/i-12:0) (SMP62889); Cardiolipin Biosynthesis CL(i-14:0/i-15:0/i-20:0/i-13:0) (SMP62888); Cardiolipin Biosynthesis CL(i-14:0/i-15:0/i-20:0/i-14:0) (SMP62890); Cardiolipin Biosynthesis CL(i-14:0/i-15:0/i-20:0/i-15:0) (SMP62891); Cardiolipin Biosynthesis CL(i-14:0/i-15:0/i-20:0/i-16:0) (SMP62892); Cardiolipin Biosynthesis CL(i-14:0/i-15:0/i-20:0/i-17:0) (SMP62893); Cardiolipin Biosynthesis CL(i-14:0/i-15:0/i-20:0/i-18:0) (SMP63453); Cardiolipin Biosynthesis CL(i-14:0/i-15:0/i-20:0/i-19:0) (SMP62896); Cardiolipin Biosynthesis CL(i-14:0/i-15:0/i-20:0/i-20:0) (SMP62897); Cardiolipin Biosynthesis CL(i-14:0/i-15:0/i-20:0/i-21:0) (SMP62898); Cardiolipin Biosynthesis CL(i-14:0/i-15:0/i-20:0/i-22:0) (SMP62899); Cardiolipin Biosynthesis CL(i-14:0/i-15:0/i-20:0/i-24:0) (SMP62900); Cardiolipin Biosynthesis CL(i-14:0/i-15:0/i-21:0/18:2(9Z,11Z)) (SMP62901); Cardiolipin Biosynthesis CL(i-14:0/i-15:0/i-21:0/a-13:0) (SMP62902); Cardiolipin Biosynthesis CL(i-14:0/i-15:0/i-21:0/a-15:0) (SMP62903); Cardiolipin Biosynthesis CL(i-14:0/i-15:0/i-21:0/a-17:0) (SMP62904); Cardiolipin Biosynthesis CL(i-14:0/i-15:0/i-21:0/a-21:0) (SMP62905); Cardiolipin Biosynthesis CL(i-14:0/i-15:0/i-21:0/a-25:0) (SMP62906); Cardiolipin Biosynthesis CL(i-14:0/i-15:0/i-21:0/i-12:0) (SMP62907); Cardiolipin Biosynthesis CL(i-14:0/i-15:0/i-21:0/i-13:0) (SMP62908); Cardiolipin Biosynthesis CL(i-14:0/i-15:0/i-21:0/i-14:0) (SMP62909); Cardiolipin Biosynthesis CL(i-14:0/i-15:0/i-21:0/i-15:0) (SMP62910); Cardiolipin Biosynthesis CL(i-14:0/i-15:0/i-21:0/i-16:0) (SMP62911); Cardiolipin Biosynthesis CL(i-14:0/i-15:0/i-21:0/i-17:0) (SMP62912); Cardiolipin Biosynthesis CL(i-14:0/i-15:0/i-21:0/i-18:0) (SMP62913); Cardiolipin Biosynthesis CL(i-14:0/i-15:0/i-21:0/i-19:0) (SMP62914); Cardiolipin Biosynthesis CL(i-14:0/i-15:0/i-21:0/i-20:0) (SMP62915); Cardiolipin Biosynthesis CL(i-14:0/i-15:0/i-21:0/i-21:0) (SMP62916); Cardiolipin Biosynthesis CL(i-14:0/i-15:0/i-21:0/i-22:0) (SMP62917); Cardiolipin Biosynthesis CL(i-14:0/i-15:0/i-21:0/i-24:0) (SMP62918); Cardiolipin Biosynthesis CL(i-14:0/i-15:0/i-22:0/18:2(9Z,11Z)) (SMP62919); Cardiolipin Biosynthesis CL(i-14:0/i-15:0/i-22:0/a-13:0) (SMP62920); Cardiolipin Biosynthesis CL(i-14:0/i-15:0/i-22:0/a-15:0) (SMP62921); Cardiolipin Biosynthesis CL(i-14:0/i-15:0/i-22:0/a-17:0) (SMP62922); Cardiolipin Biosynthesis CL(i-14:0/i-15:0/i-22:0/a-21:0) (SMP62923); Cardiolipin Biosynthesis CL(i-14:0/i-15:0/i-22:0/a-25:0) (SMP62924); Cardiolipin Biosynthesis CL(i-14:0/i-15:0/i-22:0/i-12:0) (SMP62925); Cardiolipin Biosynthesis CL(i-14:0/i-15:0/i-22:0/i-13:0) (SMP62926); Cardiolipin Biosynthesis CL(i-14:0/i-15:0/i-22:0/i-14:0) (SMP62927); Cardiolipin Biosynthesis CL(i-14:0/i-15:0/i-22:0/i-15:0) (SMP62928); Cardiolipin Biosynthesis CL(i-14:0/i-15:0/i-22:0/i-16:0) (SMP62929); Cardiolipin Biosynthesis CL(i-14:0/i-15:0/i-22:0/i-17:0) (SMP62930); Cardiolipin Biosynthesis CL(i-14:0/i-15:0/i-22:0/i-18:0) (SMP62931); Cardiolipin Biosynthesis CL(i-14:0/i-15:0/i-22:0/i-19:0) (SMP62932); Cardiolipin Biosynthesis CL(i-14:0/i-15:0/i-22:0/i-20:0) (SMP62933); Cardiolipin Biosynthesis CL(i-14:0/i-15:0/i-22:0/i-21:0) (SMP62934); Cardiolipin Biosynthesis CL(i-14:0/i-15:0/i-22:0/i-22:0) (SMP62935); Cardiolipin Biosynthesis CL(i-14:0/i-15:0/i-22:0/i-24:0) (SMP62936); Cardiolipin Biosynthesis CL(i-14:0/i-15:0/i-24:0/18:2(9Z,11Z)) (SMP62937); Cardiolipin Biosynthesis CL(i-14:0/i-15:0/i-24:0/a-13:0) (SMP62938); Cardiolipin Biosynthesis CL(i-14:0/i-15:0/i-24:0/a-15:0) (SMP62939); Cardiolipin Biosynthesis CL(i-14:0/i-15:0/i-24:0/a-17:0) (SMP62940); Cardiolipin Biosynthesis CL(i-14:0/i-15:0/i-24:0/a-21:0) (SMP62941); Cardiolipin Biosynthesis CL(i-14:0/i-15:0/i-24:0/a-25:0) (SMP62942); Cardiolipin Biosynthesis CL(i-14:0/i-15:0/i-24:0/i-12:0) (SMP62943); Cardiolipin Biosynthesis CL(i-14:0/i-15:0/i-24:0/i-13:0) (SMP62944); Cardiolipin Biosynthesis CL(i-14:0/i-15:0/i-24:0/i-14:0) (SMP62945); Cardiolipin Biosynthesis CL(i-14:0/i-15:0/i-24:0/i-15:0) (SMP62946); Cardiolipin Biosynthesis CL(i-14:0/i-15:0/i-24:0/i-16:0) (SMP62947); Cardiolipin Biosynthesis CL(i-14:0/i-15:0/i-24:0/i-17:0) (SMP62948); Cardiolipin Biosynthesis CL(i-14:0/i-15:0/i-24:0/i-18:0) (SMP62949); Cardiolipin Biosynthesis CL(i-14:0/i-15:0/i-24:0/i-19:0) (SMP62950); Cardiolipin Biosynthesis CL(i-14:0/i-15:0/i-24:0/i-20:0) (SMP62951); Cardiolipin Biosynthesis CL(i-14:0/i-15:0/i-24:0/i-21:0) (SMP62952); Cardiolipin Biosynthesis CL(i-14:0/i-15:0/i-24:0/i-22:0) (SMP62953); Cardiolipin Biosynthesis CL(i-14:0/i-15:0/i-24:0/i-24:0) (SMP62954); Cardiolipin Biosynthesis CL(i-14:0/i-16:0/18:2(9Z,11Z)/18:2(9Z,11Z)) (SMP62955); Cardiolipin Biosynthesis CL(i-14:0/i-16:0/18:2(9Z,11Z)/a-13:0) (SMP62956); Cardiolipin Biosynthesis CL(i-14:0/i-16:0/18:2(9Z,11Z)/a-15:0) (SMP62957); Cardiolipin Biosynthesis CL(i-14:0/i-16:0/18:2(9Z,11Z)/a-17:0) (SMP62958); Cardiolipin Biosynthesis CL(i-14:0/i-16:0/18:2(9Z,11Z)/a-21:0) (SMP62959); Cardiolipin Biosynthesis CL(i-14:0/i-16:0/18:2(9Z,11Z)/a-25:0) (SMP62960); Cardiolipin Biosynthesis CL(i-14:0/i-16:0/18:2(9Z,11Z)/i-12:0) (SMP62961); Cardiolipin Biosynthesis CL(i-14:0/i-16:0/18:2(9Z,11Z)/i-13:0) (SMP62962); Cardiolipin Biosynthesis CL(i-14:0/i-16:0/18:2(9Z,11Z)/i-14:0) (SMP62963); Cardiolipin Biosynthesis CL(i-14:0/i-16:0/18:2(9Z,11Z)/i-15:0) (SMP62964); Cardiolipin Biosynthesis CL(i-14:0/i-16:0/18:2(9Z,11Z)/i-16:0) (SMP62965); Cardiolipin Biosynthesis CL(i-14:0/i-16:0/18:2(9Z,11Z)/i-17:0) (SMP62966); Cardiolipin Biosynthesis CL(i-14:0/i-16:0/18:2(9Z,11Z)/i-18:0) (SMP62967); Cardiolipin Biosynthesis CL(i-14:0/i-16:0/18:2(9Z,11Z)/i-19:0) (SMP62968); Cardiolipin Biosynthesis CL(i-14:0/i-16:0/18:2(9Z,11Z)/i-20:0) (SMP62969); Cardiolipin Biosynthesis CL(i-14:0/i-16:0/18:2(9Z,11Z)/i-21:0) (SMP62970); Cardiolipin Biosynthesis CL(i-14:0/i-16:0/18:2(9Z,11Z)/i-22:0) (SMP62971); Cardiolipin Biosynthesis CL(i-14:0/i-16:0/18:2(9Z,11Z)/i-24:0) (SMP62972); Cardiolipin Biosynthesis CL(i-14:0/i-16:0/a-13:0/18:2(9Z,11Z)) (SMP62973); Cardiolipin Biosynthesis CL(i-14:0/i-16:0/a-13:0/a-13:0) (SMP62974); Cardiolipin Biosynthesis CL(i-14:0/i-16:0/a-13:0/a-15:0) (SMP62975); Cardiolipin Biosynthesis CL(i-14:0/i-16:0/a-13:0/a-17:0) (SMP62976); Cardiolipin Biosynthesis CL(i-14:0/i-16:0/a-13:0/a-21:0) (SMP62977); Cardiolipin Biosynthesis CL(i-14:0/i-16:0/a-13:0/a-25:0) (SMP62978); Cardiolipin Biosynthesis CL(i-14:0/i-16:0/a-13:0/i-12:0) (SMP62979); Cardiolipin Biosynthesis CL(i-14:0/i-16:0/a-13:0/i-13:0) (SMP62980); Cardiolipin Biosynthesis CL(i-14:0/i-16:0/a-13:0/i-14:0) (SMP62981); Cardiolipin Biosynthesis CL(i-14:0/i-16:0/a-13:0/i-15:0) (SMP62982); Cardiolipin Biosynthesis CL(i-14:0/i-16:0/a-13:0/i-16:0) (SMP62983); Cardiolipin Biosynthesis CL(i-14:0/i-16:0/a-13:0/i-17:0) (SMP62984); Cardiolipin Biosynthesis CL(i-14:0/i-16:0/a-13:0/i-18:0) (SMP62985); Cardiolipin Biosynthesis CL(i-14:0/i-16:0/a-13:0/i-19:0) (SMP62986); Cardiolipin Biosynthesis CL(i-14:0/i-16:0/a-13:0/i-20:0) (SMP62987); Cardiolipin Biosynthesis CL(i-14:0/i-16:0/a-13:0/i-21:0) (SMP62988); Cardiolipin Biosynthesis CL(i-14:0/i-16:0/a-13:0/i-22:0) (SMP62989); Cardiolipin Biosynthesis CL(i-14:0/i-16:0/a-13:0/i-24:0) (SMP62990); Cardiolipin Biosynthesis CL(i-14:0/i-16:0/a-15:0/18:2(9Z,11Z)) (SMP62991); Cardiolipin Biosynthesis CL(i-14:0/i-16:0/a-15:0/a-13:0) (SMP62992); Cardiolipin Biosynthesis CL(i-14:0/i-16:0/a-15:0/a-15:0) (SMP62993); Cardiolipin Biosynthesis CL(i-14:0/i-16:0/a-15:0/a-17:0) (SMP62994); Cardiolipin Biosynthesis CL(i-14:0/i-16:0/a-15:0/a-21:0) (SMP62995); Cardiolipin Biosynthesis CL(i-14:0/i-16:0/a-15:0/a-25:0) (SMP62996); Cardiolipin Biosynthesis CL(i-14:0/i-16:0/a-15:0/i-12:0) (SMP62997); Cardiolipin Biosynthesis CL(i-14:0/i-16:0/a-15:0/i-13:0) (SMP62998); Cardiolipin Biosynthesis CL(i-14:0/i-16:0/a-15:0/i-14:0) (SMP62999); Cardiolipin Biosynthesis CL(i-14:0/i-16:0/a-15:0/i-15:0) (SMP63000); Cardiolipin Biosynthesis CL(i-14:0/i-16:0/a-15:0/i-16:0) (SMP63001); Cardiolipin Biosynthesis CL(i-14:0/i-16:0/a-15:0/i-17:0) (SMP63002); Cardiolipin Biosynthesis CL(i-14:0/i-16:0/a-15:0/i-18:0) (SMP63003); Cardiolipin Biosynthesis CL(i-14:0/i-16:0/a-15:0/i-19:0) (SMP63004); Cardiolipin Biosynthesis CL(i-14:0/i-16:0/a-15:0/i-20:0) (SMP63005); Cardiolipin Biosynthesis CL(i-14:0/i-16:0/a-15:0/i-21:0) (SMP63006); Cardiolipin Biosynthesis CL(i-14:0/i-16:0/a-15:0/i-22:0) (SMP63007); Cardiolipin Biosynthesis CL(i-14:0/i-16:0/a-15:0/i-24:0) (SMP63008); Cardiolipin Biosynthesis CL(i-14:0/i-16:0/a-17:0/18:2(9Z,11Z)) (SMP63009); Cardiolipin Biosynthesis CL(i-14:0/i-16:0/a-17:0/a-13:0) (SMP63010); Cardiolipin Biosynthesis CL(i-14:0/i-16:0/a-17:0/a-15:0) (SMP63011); Cardiolipin Biosynthesis CL(i-14:0/i-16:0/a-17:0/a-17:0) (SMP63012); Cardiolipin Biosynthesis CL(i-14:0/i-16:0/a-17:0/a-21:0) (SMP63013); Cardiolipin Biosynthesis CL(i-14:0/i-16:0/a-17:0/a-25:0) (SMP63014); Cardiolipin Biosynthesis CL(i-14:0/i-16:0/a-17:0/i-12:0) (SMP63015); Cardiolipin Biosynthesis CL(i-14:0/i-16:0/a-17:0/i-13:0) (SMP63016); Cardiolipin Biosynthesis CL(i-14:0/i-16:0/a-17:0/i-14:0) (SMP63017); Cardiolipin Biosynthesis CL(i-14:0/i-16:0/a-17:0/i-15:0) (SMP63018); Cardiolipin Biosynthesis CL(i-14:0/i-16:0/a-17:0/i-16:0) (SMP63019); Cardiolipin Biosynthesis CL(i-14:0/i-16:0/a-17:0/i-17:0) (SMP63020); Cardiolipin Biosynthesis CL(i-14:0/i-16:0/a-17:0/i-18:0) (SMP63021); Cardiolipin Biosynthesis CL(i-14:0/i-16:0/a-17:0/i-19:0) (SMP63022); Cardiolipin Biosynthesis CL(i-14:0/i-16:0/a-17:0/i-20:0) (SMP63023); Cardiolipin Biosynthesis CL(i-14:0/i-16:0/a-17:0/i-21:0) (SMP63024); Cardiolipin Biosynthesis CL(i-14:0/i-16:0/a-17:0/i-22:0) (SMP63025); Cardiolipin Biosynthesis CL(i-14:0/i-16:0/a-17:0/i-24:0) (SMP63026); Cardiolipin Biosynthesis CL(i-14:0/i-16:0/a-21:0/18:2(9Z,11Z)) (SMP63027); Cardiolipin Biosynthesis CL(i-14:0/i-16:0/a-21:0/a-13:0) (SMP63028); Cardiolipin Biosynthesis CL(i-14:0/i-16:0/a-21:0/a-15:0) (SMP63029); Cardiolipin Biosynthesis CL(i-14:0/i-16:0/a-21:0/a-17:0) (SMP63030); Cardiolipin Biosynthesis CL(i-14:0/i-16:0/a-21:0/a-21:0) (SMP63031); Cardiolipin Biosynthesis CL(i-14:0/i-16:0/a-21:0/a-25:0) (SMP63032); Cardiolipin Biosynthesis CL(i-14:0/i-16:0/a-21:0/i-12:0) (SMP63033); Cardiolipin Biosynthesis CL(i-14:0/i-16:0/a-21:0/i-13:0) (SMP63034); Cardiolipin Biosynthesis CL(i-14:0/i-16:0/a-21:0/i-14:0) (SMP63035); Cardiolipin Biosynthesis CL(i-14:0/i-16:0/a-21:0/i-15:0) (SMP63036); Cardiolipin Biosynthesis CL(i-14:0/i-16:0/a-21:0/i-16:0) (SMP63037); Cardiolipin Biosynthesis CL(i-14:0/i-16:0/a-21:0/i-17:0) (SMP63038); Cardiolipin Biosynthesis CL(i-14:0/i-16:0/a-21:0/i-18:0) (SMP63039); Cardiolipin Biosynthesis CL(i-14:0/i-16:0/a-21:0/i-19:0) (SMP63040); Cardiolipin Biosynthesis CL(i-14:0/i-16:0/a-21:0/i-20:0) (SMP63041); Cardiolipin Biosynthesis CL(i-14:0/i-16:0/a-21:0/i-21:0) (SMP63042); Cardiolipin Biosynthesis CL(i-14:0/i-16:0/a-21:0/i-22:0) (SMP63043); Cardiolipin Biosynthesis CL(i-14:0/i-16:0/a-21:0/i-24:0) (SMP63044); Cardiolipin Biosynthesis CL(i-14:0/i-16:0/a-25:0/18:2(9Z,11Z)) (SMP63045); Cardiolipin Biosynthesis CL(i-14:0/i-16:0/a-25:0/a-13:0) (SMP63046); Cardiolipin Biosynthesis CL(i-14:0/i-16:0/a-25:0/a-15:0) (SMP63047); Cardiolipin Biosynthesis CL(i-14:0/i-16:0/a-25:0/a-17:0) (SMP63048); Cardiolipin Biosynthesis CL(i-14:0/i-16:0/a-25:0/a-21:0) (SMP63049); Cardiolipin Biosynthesis CL(i-14:0/i-16:0/a-25:0/a-25:0) (SMP63050); Cardiolipin Biosynthesis CL(i-14:0/i-16:0/a-25:0/i-12:0) (SMP63051); Cardiolipin Biosynthesis CL(i-14:0/i-16:0/a-25:0/i-13:0) (SMP63052); Cardiolipin Biosynthesis CL(i-14:0/i-16:0/a-25:0/i-14:0) (SMP63053); Cardiolipin Biosynthesis CL(i-14:0/i-16:0/a-25:0/i-15:0) (SMP63054); Cardiolipin Biosynthesis CL(i-14:0/i-16:0/a-25:0/i-16:0) (SMP63055); Cardiolipin Biosynthesis CL(i-14:0/i-16:0/a-25:0/i-17:0) (SMP63056); Cardiolipin Biosynthesis CL(i-14:0/i-16:0/a-25:0/i-18:0) (SMP63057); Cardiolipin Biosynthesis CL(i-14:0/i-16:0/a-25:0/i-19:0) (SMP63058); Cardiolipin Biosynthesis CL(i-14:0/i-16:0/a-25:0/i-20:0) (SMP63059); Cardiolipin Biosynthesis CL(i-14:0/i-16:0/a-25:0/i-21:0) (SMP63060); Cardiolipin Biosynthesis CL(i-14:0/i-16:0/a-25:0/i-22:0) (SMP63061); Cardiolipin Biosynthesis CL(i-14:0/i-16:0/a-25:0/i-24:0) (SMP63062); Cardiolipin Biosynthesis CL(i-14:0/i-16:0/i-12:0/18:2(9Z,11Z)) (SMP63063); Cardiolipin Biosynthesis CL(i-14:0/i-16:0/i-12:0/a-13:0) (SMP63064); Cardiolipin Biosynthesis CL(i-14:0/i-16:0/i-12:0/a-15:0) (SMP63065); Cardiolipin Biosynthesis CL(i-14:0/i-16:0/i-12:0/a-17:0) (SMP63066); Cardiolipin Biosynthesis CL(i-14:0/i-16:0/i-12:0/a-21:0) (SMP63067); Cardiolipin Biosynthesis CL(i-14:0/i-16:0/i-12:0/a-25:0) (SMP63068); Cardiolipin Biosynthesis CL(i-14:0/i-16:0/i-12:0/i-12:0) (SMP63069); Cardiolipin Biosynthesis CL(i-14:0/i-16:0/i-12:0/i-13:0) (SMP63070); Cardiolipin Biosynthesis CL(i-14:0/i-16:0/i-12:0/i-14:0) (SMP63071); Cardiolipin Biosynthesis CL(i-14:0/i-16:0/i-12:0/i-15:0) (SMP63072); Cardiolipin Biosynthesis CL(i-14:0/i-16:0/i-12:0/i-16:0) (SMP63073); Cardiolipin Biosynthesis CL(i-14:0/i-16:0/i-12:0/i-17:0) (SMP63074); Cardiolipin Biosynthesis CL(i-14:0/i-16:0/i-12:0/i-18:0) (SMP63075); Cardiolipin Biosynthesis CL(i-14:0/i-16:0/i-12:0/i-19:0) (SMP63076); Cardiolipin Biosynthesis CL(i-14:0/i-16:0/i-12:0/i-20:0) (SMP63077); Cardiolipin Biosynthesis CL(i-14:0/i-16:0/i-12:0/i-21:0) (SMP63078); Cardiolipin Biosynthesis CL(i-14:0/i-16:0/i-12:0/i-22:0) (SMP63079); Cardiolipin Biosynthesis CL(i-14:0/i-16:0/i-12:0/i-24:0) (SMP63080); Cardiolipin Biosynthesis CL(i-14:0/i-16:0/i-13:0/18:2(9Z,11Z)) (SMP63081); Cardiolipin Biosynthesis CL(i-14:0/i-16:0/i-13:0/a-13:0) (SMP63082); Cardiolipin Biosynthesis CL(i-14:0/i-16:0/i-13:0/a-15:0) (SMP63083); Cardiolipin Biosynthesis CL(i-14:0/i-16:0/i-13:0/a-17:0) (SMP63084); Cardiolipin Biosynthesis CL(i-14:0/i-16:0/i-13:0/a-21:0) (SMP63085); Cardiolipin Biosynthesis CL(i-14:0/i-16:0/i-13:0/a-25:0) (SMP63086); Cardiolipin Biosynthesis CL(i-14:0/i-16:0/i-13:0/i-12:0) (SMP63087); Cardiolipin Biosynthesis CL(i-14:0/i-16:0/i-13:0/i-13:0) (SMP63088); Cardiolipin Biosynthesis CL(i-14:0/i-16:0/i-13:0/i-14:0) (SMP63089); Cardiolipin Biosynthesis CL(i-14:0/i-16:0/i-13:0/i-15:0) (SMP63090); Cardiolipin Biosynthesis CL(i-14:0/i-16:0/i-13:0/i-16:0) (SMP63091); Cardiolipin Biosynthesis CL(i-14:0/i-16:0/i-13:0/i-17:0) (SMP63092); Cardiolipin Biosynthesis CL(i-14:0/i-16:0/i-13:0/i-18:0) (SMP63093); Cardiolipin Biosynthesis CL(i-14:0/i-16:0/i-13:0/i-19:0) (SMP63094); Cardiolipin Biosynthesis CL(i-14:0/i-16:0/i-13:0/i-20:0) (SMP63095); Cardiolipin Biosynthesis CL(i-14:0/i-16:0/i-13:0/i-21:0) (SMP63096); Cardiolipin Biosynthesis CL(i-14:0/i-16:0/i-13:0/i-22:0) (SMP63097); Cardiolipin Biosynthesis CL(i-14:0/i-16:0/i-13:0/i-24:0) (SMP63098); Cardiolipin Biosynthesis CL(i-14:0/i-16:0/i-14:0/18:2(9Z,11Z)) (SMP63099); Cardiolipin Biosynthesis CL(i-14:0/i-16:0/i-14:0/a-13:0) (SMP63100); Cardiolipin Biosynthesis CL(i-14:0/i-16:0/i-14:0/a-15:0) (SMP63101); Cardiolipin Biosynthesis CL(i-14:0/i-16:0/i-14:0/a-17:0) (SMP63102); Cardiolipin Biosynthesis CL(i-14:0/i-16:0/i-14:0/a-21:0) (SMP63103); Cardiolipin Biosynthesis CL(i-14:0/i-16:0/i-14:0/a-25:0) (SMP63104); Cardiolipin Biosynthesis CL(i-14:0/i-16:0/i-14:0/i-12:0) (SMP63105); Cardiolipin Biosynthesis CL(i-14:0/i-16:0/i-14:0/i-13:0) (SMP63106); Cardiolipin Biosynthesis CL(i-14:0/i-16:0/i-14:0/i-14:0) (SMP63107); Cardiolipin Biosynthesis CL(i-14:0/i-16:0/i-14:0/i-15:0) (SMP63108); Cardiolipin Biosynthesis CL(i-14:0/i-16:0/i-14:0/i-16:0) (SMP63109); Cardiolipin Biosynthesis CL(i-14:0/i-16:0/i-14:0/i-17:0) (SMP63110)

Protein: CDP-diacylglycerol--glycerol-3-phosphate 3-phosphatidyltransferase, mitochondrial (gene PGS1, UniProt Q32NB8, HMDBP03388, locus 17q25.3); also called PGP synthase 1, Phosphatidylglycerophosphate synthase 1 (part 78 of 80)